Organism: Escherichia coli K-12
Category: Metabolite Pathway / Metabolic

Summary:
Peptidoglycan is a net-like polymer which surrounds the cytoplasmic membrane of most bacteria and functions to maintain cell shape and prevent rupture due to the internal turgor.In E. coli K-12, the peptidoglycan consists of glycan strands of alternating subunits of N-acetylglucosamine (GlcNAc) and N-acetylmuramic acid (MurNAc) which are cross-linked by short peptides. The pathway for constructing this net involves two cell compartments: cytoplasm and periplasmic space. The pathway starts with a beta-D-fructofuranose going through a mannose PTS permease, phosphorylating the compund and producing a beta-D-fructofuranose 6 phosphate. This compound can be obtained from the glycolysis and pyruvate dehydrogenase or from an isomerization reaction of Beta-D-glucose 6-phosphate through a glucose-6-phosphate isomerase.The compound Beta-D-fructofuranose 6 phosphate and L-Glutamine react with a glucosamine fructose-6-phosphate aminotransferase, thus producing a glucosamine 6-phosphate and a l-glutamic acid. The glucosamine 6-phosphate interacts with phosphoglucosamine mutase in a reversible reaction producing glucosamine-1P. Glucosamine-1p and acetyl coa undergo acetylation throuhg a bifunctional protein glmU releasing Coa and a hydrogen ion and producing a N-acetyl-glucosamine 1-phosphate. Glmu, being a bifunctional protein, follows catalyze the interaction of N-acetyl-glucosamine 1-phosphate, hydrogen ion and UTP into UDP-N-acetylglucosamine and pyrophosphate. UDP-N-acetylglucosamine then interacts with phosphoenolpyruvic acid and a UDP-N acetylglucosamine 1- carboxyvinyltransferase realeasing a phosphate and the compound UDP-N-acetyl-alpha-D-glucosamine-enolpyruvate. This compound undergoes a NADPH dependent reduction producing a UDP-N-acetyl-alpha-D-muramate through a UDP-N-acetylenolpyruvoylglucosamine reductase. UDP-N-acetyl-alpha-D-muramate and L-alanine react in an ATP-mediated ligation through a UDP-N-acetylmuramate-alanine ligase releasing an ADP, hydrogen ion, a phosphate and a UDP-N-acetylmuramoyl-L-alanine. This compound interacts with D-glutamic acid and ATP through UDP-N-acetylmuramoylalanine-D-glutamate ligase releasing ADP, A phosphate and UDP-N-acetylmuramoyl-L-alanyl-D-glutamate. The latter compound then interacts with meso-diaminopimelate in an ATP mediated ligation through a UDP-N-acetylmuramoylalanine-D-glutamate-2,6-diaminopimelate ligase resulting in ADP, phosphate, hydrogen ion and UDP-N-Acetylmuramoyl-L-alanyl-D-gamma-glutamyl-meso-2,6-diaminopimelate. This compound in turn with D-alanyl-D-alanine react in an ATP-mediated ligation through UDP-N-Acetylmuramoyl-tripeptide-D-alanyl-D-alanine ligase to produce UDP-N-acetyl-alpha-D-muramoyl-L-alanyl-gama-D-glutamyl-meso-2,6-diaminopimeloyl-Dalanyl-D-alanine and hydrogen ion, ADP, phosphate. UDP-N-acetyl-alpha-D-muramoyl-L-alanyl-gama-D-glutamyl-meso-2,6-diaminopimeloyl-Dalanyl-D-alanine interacts with di-trans,octa-cis-undecaprenyl phosphate through a phospho-N-acetylmuramoyl-pentapeptide-transferase, resulting in UMP and N-Acetylmuramoyl-L-alanyl-D-glutamyl-meso-2,6-diaminopimelyl-D-alanyl-D-alanine-diphosphoundecaprenol which in turn reacts with a UDP-N-acetylglucosamine through a N-acetylglucosaminyl transferase to produce a hydrogen, UDP and Undecaprenyl-diphospho-N-acetylmuramoyl-(N-acetylglucosamine)-L-alanyl-D-glutaminyl-meso-2,6-diaminopimeloyl-D-alanyl-D-alanine. This compound ends the cytoplasmic part of the pathway. Undecaprenyl-diphospho-N-acetylmuramoyl-(N-acetylglucosamine)-L-alanyl-D-glutaminyl-meso-2,6-diaminopimeloyl-D-alanyl-D-alanine is transported through a lipi II flippase. Once in the periplasmic space, the compound reacts with a penicillin binding protein 1A prodducing a peptidoglycan dimer, a hydrogen ion, and UDP. The peptidoglycan dimer then reacts with a penicillin binding protein 1B producing a peptidoglycan with D,D, cross-links and a D-alanine.

References:
PMID 14511906, PMID 2549364, PMID 1593646, PMID 6395859, PMID 18334534, PMID 7686882, PMID 8244950, PMID 9278503, PMID 16738553, PMID 8407787

Pathway: Peptidoglycan Biosynthesis (SMP0509867)